One subsystem of AGORA2 Streptococcus agalactiae GB00264, a genome-scale metabolic model of Streptococcus agalactiae GB00264, version 2.01: 15 reactions and 20 genes.

1. D-Arabinonate hydro-lyase
   D-Arabinonate <-> 2-Dehydro-3-deoxy-D-xylonate + H2O  (cytosol)
   Genes: WP_001270884.1

2. L-arabinitol:NADP oxidoreductase, EC 1.1.1.21
   L-arabinitol + NADP+ <-> L-arabinose + H+ + NADPH  (cytosol)
   Genes: SAG0322_RS112075

3. L-arabinose isomerase, EC 5.3.1.4
   L-arabinose <-> L-Ribulose  (cytosol)
   Genes: SAG0322_RS114145 or WP_001294263.1 or SAG0322_RS113975

4. ATP:D-galacturonate 1-phosphotransferase
   ATP + D-Galacturonate <-> ADP + D-Galacturonate 1-phosphate  (cytosol)
   Genes: udk [WP_001227823.1]

5. glucuronate isomerase (D-glucuronate), EC 5.3.1.12
   D-glucuronate <-> D-Fructuronate  (cytosol)
   Genes: WP_000885296.1 or SAG0322_RS117220

6. Mannonate oxidoreductase, EC 1.1.1.57
   D-Mannonate + NAD+ <-> D-Fructuronate + H+ + NADH  (cytosol)
   Genes: SAG0322_RS117230

7. glucuronate isomerase (D-galacturonate), EC 5.3.1.12
   D-Galacturonate <-> D-Tagaturonate  (cytosol)
   Genes: WP_000885296.1 or SAG0322_RS117220

8. D-mannonate hydrolyase, EC 4.2.1.8
   D-Mannonate -> 2-Dehydro-3-deoxy-D-gluconate + H2O  (cytosol)
   Genes: SAG0322_RS117225 or WP_000426045.1

9. 2-dehydro-3-deoxygluconokinase, EC 2.7.1.178, 2.7.1.45
   2-Dehydro-3-deoxy-D-gluconate + ATP -> 2-Dehydro-3-deoxy-D-gluconate 6-phosphate + ADP + H+  (cytosol)
   Genes: SAG0322_RS117200 or SAG0322_RS114975

10. L-ribulose-5-phosphate 3-epimerase, EC 5.1.3.22, 5.-.-.-
   L-Ribulose 5-phosphate <-> L-Xylulose 5-phosphate  (cytosol)
   Genes: 1154913.3.1043_38.peg

11. L-ribulose-phosphate 4-epimerase, EC 5.1.3.4
   L-Ribulose 5-phosphate <-> D-xylulose 5-phosphate(2-)  (cytosol)
   Genes: SAG0322_RS115290 or WP_001129979.1

12. Rhamnulose-1-phosphate aldolase (xylulose-1-phosphate), EC 4.1.2.19
   L-Xylulose 1-phosphate -> Dihydroxyacetone phosphate + glycolaldehyde  (cytosol)
   Genes: SAG0322_RS115235

13. UDP galactose:undecaprenyl-phosphate galactose phosphotransferase
   Undecaprenyl phosphate + UDP-D-galactose(2-) <-> alpha-D-Galactosyl-diphosphoundecaprenol + UMP  (cytosol)
   Genes: SAG0322_RS116910

14. UDP-glucose 4,6-hydro-lyase (UDP-4-dehydro-6-deoxy-D-glucose-forming)
   UDPglucose <-> H2O + UDP-4-dehydro-6-deoxy-D-glucose  (cytosol)
   Genes: WP_000426045.1 or SAG0322_RS117225

15. xylose isomerase, EC 5.3.1.5
   aldehydo-D-xylose <-> D-xylulose  (cytosol)
   Genes: QOR44_RS02235 [WP_000148892.1] or SAG0322_RS118535

Subsystem: Pentose and glucuronate interconversions